curacin A biosynthesis in an organism or community that the file does not name
Subsystem of C_beijerinckii_13821 (DriesClose/Validation-PaRMMoSaHN), a genome-scale metabolic model of an organism or community that the file does not name. It holds 3 reactions and 4 genes.

1. malonyl-CoA carboxy-lyase (acetyl-CoA-forming), EC 4.1.1.9
   H+ + Malonyl-CoA → CO2 + Acetyl-CoA  (cytosol)
   Genes: EGBHEG_11405 or EGBHEG_18895 or EGBHEG_25505 or EGBHEG_25510

2. Methylmalonyl-CoA carboxy-lyase, EC 4.1.1.9
   Methylmalonyl-CoA → CO2 + Propionyl-CoA  (cytosol)
   Genes: EGBHEG_11405 or EGBHEG_18895 or EGBHEG_25505 or EGBHEG_25510

3. methylmalonyl-CoA carboxy-lyase, EC 4.1.1.9
   H+ + L-methylmalonyl-CoA → CO2 + Propionyl-CoA  (cytosol)
   Genes: EGBHEG_11405 or EGBHEG_18895 or EGBHEG_25505 or EGBHEG_25510